Pathway: Biosynthesis of secondary metabolites - Leucobacter allii (part 2 of 2)
KEGG pathway lall01110
Organism: Leucobacter allii (Prokaryotes > Bacteria > Actinomycetota > Leucobacter)
Genes are placed on KEGG's reference pathway by orthology. The organism may not use every step.

Further reactions
  Propanoyl-CoA + Acetyl-CoA <=> 2-Methylacetoacetyl-CoA. Propanoyl-CoA + Acetyl-CoA <=> CoA + 2-Methylacetoacetyl-CoA (R00927, EC 2.3.1.16). Catalysed by acetyl-CoA acyltransferase: MUN78_07245.
  Acetaldehyde <=> Acetate. Acetaldehyde + NADP+ + H2O <=> Acetate + NADPH + H+ (R00711, EC 1.2.1.-). Catalysed by aldehyde dehydrogenase: MUN78_05615.
  Malonyl-CoA <=> Dodecanoyl-[acyl-carrier protein]. Malonyl-CoA + Acetyl-CoA <=> Dodecanoyl-[acyl-carrier protein] (R11671). Catalysed by 3-oxoacyl-[acyl-carrier protein] reductase: MUN78_00435, MUN78_02520, MUN78_03360, MUN78_05025, fabG (MUN78_06525), fabG (MUN78_12275), MUN78_13775; [acyl-carrier-protein] S-malonyltransferase: MUN78_07470.
  L-Aspartate <=> Oxaloacetate. L-Aspartate + 2-Oxoglutarate <=> Oxaloacetate + L-Glutamate (R00355, EC 2.6.1.1). Catalysed by aspartate aminotransferase: MUN78_01985.
  Pyruvate <=> Phosphoenolpyruvate. ATP + Pyruvate <=> ADP + Phosphoenolpyruvate (R00200, EC 2.7.1.40). Catalysed by pyruvate kinase: pyk (MUN78_06030).
  Pyruvate <=> Acetyl-CoA. Pyruvate + CoA + NAD+ <=> Acetyl-CoA + CO2 + NADH + H+ (R00209, EC 1.2.1.104). Catalysed by pyruvate dehydrogenase E1 component: aceE (MUN78_07460); dihydrolipoyl dehydrogenase: lpdA; pyruvate dehydrogenase E2 component (dihydrolipoyllysine-residue acetyltransferase): sucB (MUN78_07330), MUN78_14515.
  Oxaloacetate <=> Phosphoenolpyruvate. GTP + Oxaloacetate <=> GDP + Phosphoenolpyruvate + CO2 (R00431, EC 4.1.1.32). Catalysed by phosphoenolpyruvate carboxykinase (GTP): MUN78_04330.
  Oxaloacetate <=> Phosphoenolpyruvate. ITP + Oxaloacetate <=> IDP + Phosphoenolpyruvate + CO2 (R00726, EC 4.1.1.32). Catalysed by phosphoenolpyruvate carboxykinase (GTP): MUN78_04330.
  4-Coumarate <=> 4-Hydroxystyrene. 4-Coumarate <=> 4-Hydroxystyrene + CO2 (R02952, EC 4.1.1.102). Catalysed by flavin prenyltransferase: MUN78_14425.
  Dopamine <=> 3,4-Dihydroxyphenylacetaldehyde. Dopamine + H2O + Oxygen <=> 3,4-Dihydroxyphenylacetaldehyde + Ammonia + Hydrogen peroxide (R04300, EC 1.4.3.21). Catalysed by primary-amine oxidase: MUN78_11515.
  L-Tyrosine <=> 3-(4-Hydroxyphenyl)pyruvate. L-Tyrosine + 2-Oxoglutarate <=> 3-(4-Hydroxyphenyl)pyruvate + L-Glutamate (R00734, EC 2.6.1.1, 2.6.1.9). Catalysed by aspartate aminotransferase: MUN78_01985; histidinol-phosphate aminotransferase: MUN78_05225, MUN78_15750.
  Isopentenyl diphosphate + Geranyl diphosphate <=> 2-cis,6-trans-Farnesyl diphosphate. Geranyl diphosphate + Isopentenyl diphosphate <=> 2-cis,6-trans-Farnesyl diphosphate + Diphosphate (R08528, EC 2.5.1.68). Catalysed by short-chain Z-isoprenyl diphosphate synthase: MUN78_02515.
  Dimethylallyl diphosphate <=> tRNA containing 6-isopentenyladenosine. Dimethylallyl diphosphate + tRNA adenine <=> Diphosphate + tRNA containing 6-isopentenyladenosine (R01122, EC 2.5.1.75). Catalysed by tRNA dimethylallyltransferase: miaA (MUN78_05165).
  Dimethylallyl diphosphate <=> 1-Hydroxy-2-methyl-2-butenyl 4-diphosphate. Dimethylallyl diphosphate + 2 Oxidized ferredoxin + H2O <=> 1-Hydroxy-2-methyl-2-butenyl 4-diphosphate + 2 Reduced ferredoxin + 2 H+ (R08210, EC 1.17.7.4). Catalysed by 4-hydroxy-3-methylbut-2-en-1-yl diphosphate reductase: MUN78_11055.
  Menaquinone <=> Menaquinol. Menaquinone + H+ + NADH <=> Menaquinol + NAD+ (R02964, EC 1.6.5.2). Catalysed by NAD(P)H dehydrogenase (quinone): MUN78_14665.
  Phenazine-1-carboxylate <=> 1-Hydroxyphenazine. Phenazine-1-carboxylate + NADH + Oxygen + H+ <=> 1-Hydroxyphenazine + NAD+ + CO2 + H2O (R11578, EC 1.14.13.218). Catalysed by 5-methylphenazine-1-carboxylate 1-monooxygenase: MUN78_04895.
  Phylloquinol <=> Phylloquinone. Phylloquinone + NADH + H+ <=> Phylloquinol + NAD+ (R03816, EC 1.6.5.2). Catalysed by NAD(P)H dehydrogenase (quinone): MUN78_14665.
  L-Valine <=> 3-Methyl-2-oxobutanoic acid. L-Valine + Pyruvate <=> 3-Methyl-2-oxobutanoic acid + L-Alanine (R01215, EC 2.6.1.66). Catalysed by alanine-synthesizing transaminase: MUN78_14045.
  2-Oxoglutarate <=> Succinyl-CoA. 2-Oxoglutarate + CoA + NAD+ <=> Succinyl-CoA + CO2 + NADH + H+ (R08549, EC 1.2.1.105). Catalysed by dihydrolipoyl dehydrogenase: lpdA; multifunctional 2-oxoglutarate metabolism enzyme: MUN78_04210.
  L-Glutamate <=> 2-Oxoglutarate. 2 L-Glutamate + NADP+ <=> L-Glutamine + 2-Oxoglutarate + NADPH + H+ (R00114, EC 1.4.1.13). Catalysed by glutamate synthase (NADPH) large chain: gltB (MUN78_06370); glutamate synthase (NADPH) small chain: MUN78_06375.
  L-Glutamate <=> L-Glutamyl 5-phosphate. ATP + L-Glutamate <=> ADP + L-Glutamyl 5-phosphate (R00239, EC 2.7.2.11). Catalysed by glutamate 5-kinase: proB (MUN78_06100).
  L-Glutamate <=> N-Acetyl-L-glutamate. Acetyl-CoA + L-Glutamate <=> CoA + N-Acetyl-L-glutamate (R00259, EC 2.3.1.1). Catalysed by amino-acid N-acetyltransferase: MUN78_11240; glutamate N-acetyltransferase / amino-acid N-acetyltransferase: argJ (MUN78_05370).
  N-Acetyl-L-glutamate <=> N-Acetyl-L-glutamate 5-phosphate. ATP + N-Acetyl-L-glutamate <=> ADP + N-Acetyl-L-glutamate 5-phosphate (R02649, EC 2.7.2.8). Catalysed by acetylglutamate kinase: argB (MUN78_05375).
  L-Glutamate + L-Aspartate 4-semialdehyde <=> 2-Oxoglutarate + L-2,4-Diaminobutanoate (R06977, EC 2.6.1.76). Catalysed by diaminobutyrate-2-oxoglutarate transaminase: ectB (MUN78_03470).
  Uroporphyrinogen I <=> Coproporphyrinogen I. Uroporphyrinogen I <=> Coproporphyrinogen I + 4 CO2 (R04972, EC 4.1.1.37). Catalysed by uroporphyrinogen decarboxylase: hemE.
  Coproporphyrinogen III <=> Coproporphyrin III. Coproporphyrinogen III + 3 Oxygen <=> Coproporphyrin III + 3 Hydrogen peroxide (R04178, EC 1.3.3.15). Catalysed by protoporphyrinogen/coproporphyrinogen III oxidase: MUN78_12630.
  Heme <=> Heme O. Heme + H2O + trans,trans-Farnesyl diphosphate <=> Heme O + Diphosphate (R07411, EC 2.5.1.141). Catalysed by heme o synthase: MUN78_06605.
  Heme O <=> Heme A. Heme O + H2O + 2 Acceptor <=> Heme A + 2 Reduced acceptor (R07412, EC 1.17.99.9). Catalysed by heme a synthase: MUN78_06600.
  Heme <=> Biliverdin. Heme + 6 Reduced ferredoxin + 3 Oxygen + 6 H+ <=> Biliverdin + Fe2+ + CO + 6 Oxidized ferredoxin + 3 H2O (R11579, EC 1.14.15.20). Catalysed by heme oxygenase (biliverdin-producing, ferredoxin): MUN78_01545.
  3-Phospho-D-glycerate <=> 3-Phospho-D-glyceroyl phosphate. ATP + 3-Phospho-D-glycerate <=> ADP + 3-Phospho-D-glyceroyl phosphate (R01512, EC 2.7.2.3). Catalysed by phosphoglycerate kinase: MUN78_06640.
  3-Phospho-D-glycerate <=> 3-Phosphonooxypyruvate. 3-Phospho-D-glycerate + NAD+ <=> 3-Phosphonooxypyruvate + NADH + H+ (R01513, EC 1.1.1.95). Catalysed by D-3-phosphoglycerate dehydrogenase / 2-oxoglutarate reductase: MUN78_00915, MUN78_03270, MUN78_03525, serA (MUN78_05015), MUN78_14980.
  L-Serine <=> Pyruvate. L-Serine <=> Pyruvate + Ammonia (R00220, EC 4.3.1.17, 4.3.1.19). Catalysed by L-serine dehydratase: MUN78_11765; threonine dehydratase: ilvA (MUN78_02480).
  L-Serine <=> O-Phospho-L-serine. O-Phospho-L-serine + H2O <=> L-Serine + Orthophosphate (R00582, EC 3.1.3.3). Catalysed by phosphoserine phosphatase: serB (MUN78_06515).
  O-Phospho-L-serine <=> 3-Phosphonooxypyruvate. O-Phospho-L-serine + 2-Oxoglutarate <=> 3-Phosphonooxypyruvate + L-Glutamate (R04173, EC 2.6.1.52). Catalysed by phosphoserine aminotransferase: serC (MUN78_12075).
  L-Cystathionine <=> L-Homocysteine. L-Cystathionine + H2O <=> L-Homocysteine + Ammonia + Pyruvate (R01286, EC 4.4.1.13). Catalysed by cysteine-S-conjugate beta-lyase: MUN78_11200, MUN78_13125.
  2-(2'-Methylthio)ethylmalic acid <=> 3-(2'-Methylthio)ethylmalic acid (R08620, EC 4.2.1.170). Catalysed by 3-isopropylmalate/(R)-2-methylmalate dehydratase large subunit: leuC.
  2-Oxo-5-methylthiopentanoic acid <=> Homomethionine. 2-Oxo-5-methylthiopentanoic acid + L-Amino acid <=> Homomethionine + 2-Oxo acid (R08622, EC 2.6.1.-). Catalysed by branched-chain amino acid aminotransferase: MUN78_05595.
  L-Homocysteine <=> L-Methionine. 5-Methyltetrahydropteroyltri-L-glutamate + L-Homocysteine <=> Tetrahydropteroyltri-L-glutamate + L-Methionine (R04405, EC 2.1.1.14). Catalysed by 5-methyltetrahydropteroyltriglutamate--homocysteine methyltransferase: MUN78_00410, metE (MUN78_05200).
  D-Glycerate <=> 2-Phospho-D-glycerate. D-Glycerate + ATP <=> 2-Phospho-D-glycerate + ADP (R08572, EC 2.7.1.165). Catalysed by glycerate 2-kinase: MUN78_16660.
  2-Phospho-D-glycerate <=> Phosphoenolpyruvate. 2-Phospho-D-glycerate <=> Phosphoenolpyruvate + H2O (R00658, EC 4.2.1.11). Catalysed by enolase 1/2/3: eno (MUN78_00910), eno (MUN78_04305).
  2-Phospho-D-glycerate <=> 3-Phospho-D-glycerate (R01518, EC 5.4.2.11). Catalysed by 2,3-bisphosphoglycerate-dependent phosphoglycerate mutase: MUN78_11690.
  Ammonia <=> L-Glutamine. L-Glutamine + H2O <=> L-Glutamate + Ammonia (R00256, EC 3.5.1.2, 6.3.5.5). Catalysed by glutaminase: glsA (MUN78_16060); carbamoyl-phosphate synthase large subunit: carB; carbamoyl-phosphate synthase small subunit: carA; phosphoribosylformylglycinamidine synthase subunit PurQ / glutaminase: purQ (MUN78_12600).
  L-Proline <=> (S)-1-Pyrroline-5-carboxylate. L-Proline + NAD+ <=> (S)-1-Pyrroline-5-carboxylate + NADH + H+ (R01248, EC 1.5.1.2). Catalysed by pyrroline-5-carboxylate reductase: proC (MUN78_13465).
  L-Proline <=> (S)-1-Pyrroline-5-carboxylate. L-Proline + NADP+ <=> (S)-1-Pyrroline-5-carboxylate + NADPH + H+ (R01251, EC 1.5.1.2). Catalysed by pyrroline-5-carboxylate reductase: proC.
  L-Proline <=> (S)-1-Pyrroline-5-carboxylate. L-Proline + Quinone <=> (S)-1-Pyrroline-5-carboxylate + Hydroquinone (R01253, EC 1.5.5.2). Catalysed by RHH-type transcriptional regulator, proline utilization regulon repressor / proline dehydrogenase / delta 1-pyrroline-5-carboxylate dehydrogenase: MUN78_16340.
  ATP + Glycerol <=> ADP + sn-Glycerol 3-phosphate (R00847, EC 2.7.1.30). Catalysed by glycerol kinase: glpK (MUN78_03205), glpK (MUN78_08530).
  Links sn-Glycerol 3-phosphate and Glycerol. sn-Glycerol 3-phosphate + H2O <=> Glycerol + Orthophosphate (R00841, EC 3.1.3.21). Catalysed by glycerol-1-phosphatase: MUN78_02730.
  Links D-Glyceraldehyde and D-Glycerate. D-Glyceraldehyde + NAD+ + H2O <=> D-Glycerate + NADH + H+ (R01752, EC 1.2.1.3). Catalysed by aldehyde dehydrogenase (NAD+): MUN78_01350, MUN78_02045, MUN78_02470.
  Phosphatidate <=> CDP-diacylglycerol. CTP + Phosphatidate <=> Diphosphate + CDP-diacylglycerol (R01799, EC 2.7.7.41). Catalysed by phosphatidate cytidylyltransferase: MUN78_08605.
  Phosphatidate <=> 1-Acyl-sn-glycerol 3-phosphate. Phosphatidate + CoA <=> 1-Acyl-sn-glycerol 3-phosphate + Acyl-CoA (R02241, EC 2.3.1.51). Catalysed by 1-acyl-sn-glycerol-3-phosphate acyltransferase: MUN78_03545, MUN78_05745.
  Phosphatidylcholine <=> 1,2-Diacyl-sn-glycerol. Phosphatidylcholine + H2O <=> 1,2-Diacyl-sn-glycerol + Choline phosphate (R01312, EC 3.1.4.3). Catalysed by phospholipase C: MUN78_02325.
  1,2-Diacyl-sn-glycerol <=> Phosphatidate. ATP + 1,2-Diacyl-sn-glycerol <=> ADP + Phosphatidate (R02240, EC 2.7.1.107). Catalysed by diacylglycerol kinase (ATP): MUN78_13580.
  Phosphatidylethanolamine <=> 1,2-Diacyl-sn-glycerol. Phosphatidylethanolamine + H2O <=> 1,2-Diacyl-sn-glycerol + Ethanolamine phosphate (R02052, EC 3.1.4.3). Catalysed by phospholipase C: MUN78_02325.
  ADP <=> ATP. ATP + NDP <=> ADP + Nucleoside triphosphate (R00331, EC 2.7.4.6). Catalysed by nucleoside-diphosphate kinase: ndk (MUN78_06690).
  L-Glutamate 5-semialdehyde <=> L-Glutamyl 5-phosphate. L-Glutamate 5-semialdehyde + Orthophosphate + NADP+ <=> L-Glutamyl 5-phosphate + NADPH + H+ (R03313, EC 1.2.1.41). Catalysed by glutamate-5-semialdehyde dehydrogenase: MUN78_06105.
  N-Acetyl-L-glutamate 5-semialdehyde <=> N-Acetyl-L-glutamate 5-phosphate. N-Acetyl-L-glutamate 5-semialdehyde + Orthophosphate + NADP+ <=> N-Acetyl-L-glutamate 5-phosphate + NADPH + H+ (R03443, EC 1.2.1.38). Catalysed by N-acetyl-gamma-glutamyl-phosphate reductase: argC (MUN78_05365).
  N-Methylputrescine <=> 1-Methylpyrrolinium. N-Methylputrescine + Oxygen + H+ <=> 1-Methylpyrrolinium + Hydrogen peroxide + Ammonia (R04027, EC 1.4.3.21). Catalysed by primary-amine oxidase: MUN78_11515.
  sn-Glycerol 3-phosphate <=> Glycerone phosphate. sn-Glycerol 3-phosphate + NAD+ <=> Glycerone phosphate + NADH + H+ (R00842, EC 1.1.1.94). Catalysed by glycerol-3-phosphate dehydrogenase (NAD(P)+): MUN78_08275.
  sn-Glycerol 3-phosphate <=> Glycerone phosphate. sn-Glycerol 3-phosphate + NADP+ <=> Glycerone phosphate + NADPH + H+ (R00844, EC 1.1.1.94). Catalysed by glycerol-3-phosphate dehydrogenase (NAD(P)+): MUN78_08275.
  sn-Glycerol 3-phosphate <=> Glycerone phosphate. sn-Glycerol 3-phosphate + FAD <=> Glycerone phosphate + FADH2 (R00848, EC 1.1.5.3). Catalysed by glycerol-3-phosphate dehydrogenase: MUN78_08525.
  D-Ribulose 5-phosphate <=> D-Xylulose 5-phosphate (R01529, EC 5.1.3.1). Catalysed by ribulose-phosphate 3-epimerase: rpe (MUN78_05970).
  2-Polyprenyl-6-methoxy-1,4-benzoquinone <=> 2-Polyprenyl-3-methyl-6-methoxy-1,4-benzoquinone. 2-Polyprenyl-6-methoxy-1,4-benzoquinone + S-Adenosyl-L-methionine <=> 2-Polyprenyl-3-methyl-6-methoxy-1,4-benzoquinone + S-Adenosyl-L-homocysteine (R08774). Catalysed by demethylmenaquinone methyltransferase / 2-methoxy-6-polyprenyl-1,4-benzoquinol methylase: MUN78_13815.
  D-Fructose 6-phosphate <=> D-Fructose 1,6-bisphosphate. ATP + D-Fructose 6-phosphate <=> ADP + D-Fructose 1,6-bisphosphate (R00756, EC 2.7.1.11). Catalysed by ATP-dependent phosphofructokinase / diphosphate-dependent phosphofructokinase: MUN78_02450.
  D-Fructose 1,6-bisphosphate <=> Glycerone phosphate + D-Glyceraldehyde 3-phosphate (R01068, EC 4.1.2.13). Catalysed by fructose-bisphosphate aldolase, class II: fbaA (MUN78_11045).
  D-Glyceraldehyde 3-phosphate <=> Glycerone phosphate (R01015, EC 5.3.1.1). Catalysed by triosephosphate isomerase (TIM): tpiA (MUN78_06635).
  D-Glyceraldehyde 3-phosphate <=> 3-Phospho-D-glyceroyl phosphate. D-Glyceraldehyde 3-phosphate + Orthophosphate + NAD+ <=> 3-Phospho-D-glyceroyl phosphate + NADH + H+ (R01061, EC 1.2.1.12). Catalysed by glyceraldehyde 3-phosphate dehydrogenase (phosphorylating): gap (MUN78_04930), MUN78_07400.
  D-Glyceraldehyde 3-phosphate + D-Fructose 6-phosphate <=> D-Erythrose 4-phosphate + D-Xylulose 5-phosphate. D-Fructose 6-phosphate + D-Glyceraldehyde 3-phosphate <=> D-Erythrose 4-phosphate + D-Xylulose 5-phosphate (R01067, EC 2.2.1.1). Catalysed by transketolase: MUN78_00660, MUN78_00665, MUN78_03155, MUN78_03160, MUN78_03255, MUN78_03260, tkt (MUN78_06610).
  D-Glyceraldehyde 3-phosphate + Sedoheptulose 7-phosphate <=> D-Xylulose 5-phosphate + D-Ribose 5-phosphate. Sedoheptulose 7-phosphate + D-Glyceraldehyde 3-phosphate <=> D-Ribose 5-phosphate + D-Xylulose 5-phosphate (R01641, EC 2.2.1.1). Catalysed by transketolase: MUN78_00660, MUN78_00665, MUN78_03155, MUN78_03160, MUN78_03255, MUN78_03260, tkt.
  D-Ribose 5-phosphate <=> 5-Phospho-alpha-D-ribose 1-diphosphate. ATP + D-Ribose 5-phosphate <=> AMP + 5-Phospho-alpha-D-ribose 1-diphosphate (R01049, EC 2.7.6.1). Catalysed by ribose-phosphate pyrophosphokinase: MUN78_09875.
  D-Ribose 5-phosphate <=> D-Ribulose 5-phosphate (R01056, EC 5.3.1.6). Catalysed by ribose 5-phosphate isomerase B: MUN78_08420.
  D-Glyceraldehyde 3-phosphate + Sedoheptulose 7-phosphate <=> D-Erythrose 4-phosphate + D-Fructose 6-phosphate. Sedoheptulose 7-phosphate + D-Glyceraldehyde 3-phosphate <=> D-Erythrose 4-phosphate + D-Fructose 6-phosphate (R08575, EC 2.2.1.2). Catalysed by transaldolase: tal (MUN78_06615).
  D-Fructose 6-phosphate <=> D-Fructose 1,6-bisphosphate. D-Fructose 1,6-bisphosphate + H2O <=> D-Fructose 6-phosphate + Orthophosphate (R00762, EC 3.1.3.11). Catalysed by fructose-1,6-bisphosphatase II: glpX (MUN78_11040).
  D-Fructose 6-phosphate <=> D-Fructose 1,6-bisphosphate. Diphosphate + D-Fructose 6-phosphate <=> Orthophosphate + D-Fructose 1,6-bisphosphate (R00764, EC 2.7.1.90). Catalysed by ATP-dependent phosphofructokinase / diphosphate-dependent phosphofructokinase: MUN78_02450.
  L-2-Aminoadipate <=> 2-Oxoadipate. L-2-Aminoadipate + 2-Oxoglutarate <=> 2-Oxoadipate + L-Glutamate (R01939, EC 2.6.1.39). Catalysed by 2-aminoadipate transaminase: MUN78_14790.
  2-Oxoadipate <=> Glutaryl-CoA. 2-Oxoadipate + CoA + NAD+ <=> Glutaryl-CoA + CO2 + NADH + H+ (R01933, EC 1.2.1.-). Catalysed by dihydrolipoyl dehydrogenase: lpdA.
  Glutaryl-CoA <=> Crotonoyl-CoA. Glutaryl-CoA + Electron-transferring flavoprotein <=> Crotonoyl-CoA + Reduced electron-transferring flavoprotein + CO2 (R02488, EC 1.3.8.6). Catalysed by glutaryl-CoA dehydrogenase: MUN78_00580, MUN78_01145, MUN78_09940, MUN78_11180, MUN78_12265.
  Indole <=> L-Tryptophan. L-Serine + Indole <=> L-Tryptophan + H2O (R00674, EC 4.2.1.20). Catalysed by tryptophan synthase alpha chain: trpA; tryptophan synthase beta chain: trpB.
  L-Arginine <=> Agmatine. L-Arginine <=> Agmatine + CO2 (R00566, EC 4.1.1.19). Catalysed by arginine decarboxylase: MUN78_08925, MUN78_09910.
  Agmatine <=> N-Carbamoylputrescine. Agmatine + H2O <=> N-Carbamoylputrescine + Ammonia (R01416, EC 3.5.3.12). Catalysed by agmatine deiminase: MUN78_04145.
  Propanoyl-CoA <=> (S)-Methylmalonyl-CoA. ATP + Propanoyl-CoA + HCO3- <=> ADP + Orthophosphate + (S)-Methylmalonyl-CoA (R01859, EC 6.4.1.3). Catalysed by acetyl-CoA/propionyl-CoA/long-chain acyl-CoA carboxylase, biotin carboxylase, biotin carboxyl carrier protein: MUN78_13170; propionyl-CoA/long-chain acyl-CoA carboxylase carboxyl transferase subunit: MUN78_13050.
  Prephenate <=> 3-(4-Hydroxyphenyl)pyruvate. Prephenate + NAD+ <=> 3-(4-Hydroxyphenyl)pyruvate + CO2 + NADH + H+ (R01728, EC 1.3.1.12). Catalysed by prephenate dehydrogenase: MUN78_02800.
  Isocitrate <=> Oxalosuccinate. Isocitrate + NADP+ <=> Oxalosuccinate + NADPH + H+ (R01899, EC 1.1.1.42). Catalysed by isocitrate dehydrogenase: MUN78_12915.
  Oxalosuccinate <=> 2-Oxoglutarate. Oxalosuccinate <=> 2-Oxoglutarate + CO2 (R00268, EC 1.1.1.42). Catalysed by isocitrate dehydrogenase: MUN78_12915.
  (S)-Malate <=> Oxaloacetate. (S)-Malate + Quinone <=> Oxaloacetate + Hydroquinone (R00361, EC 1.1.5.4). Catalysed by malate dehydrogenase (quinone): mqo (MUN78_02630).
  (S)-Malate <=> Fumarate. (S)-Malate <=> Fumarate + H2O (R01082, EC 4.2.1.2). Catalysed by fumarate hydratase, class II: MUN78_11110.
  D-Glucose 1-phosphate <=> alpha-D-Glucose 6-phosphate (R00959, EC 5.4.2.2). Catalysed by phosphoglucomutase: MUN78_13590.
  alpha-D-Glucose 6-phosphate <=> beta-D-Glucose 6-phosphate (R02739, EC 5.3.1.9). Catalysed by glucose-6-phosphate isomerase: MUN78_06620; glucose-6-phosphate isomerase, archaeal: MUN78_03285.
  beta-D-Glucose 6-phosphate <=> D-Glucono-1,5-lactone 6-phosphate. beta-D-Glucose 6-phosphate + NADP+ <=> D-Glucono-1,5-lactone 6-phosphate + NADPH + H+ (R02736, EC 1.1.1.363, 1.1.1.49). Catalysed by glucose-6-phosphate 1-dehydrogenase: zwf (MUN78_06570).
  D-Glucono-1,5-lactone 6-phosphate <=> 6-Phospho-D-gluconate. D-Glucono-1,5-lactone 6-phosphate + H2O <=> 6-Phospho-D-gluconate (R02035, EC 3.1.1.31). Catalysed by 6-phosphogluconolactonase: pgl (MUN78_06555).
  6-Phospho-D-gluconate <=> D-Ribulose 5-phosphate. 6-Phospho-D-gluconate + NADP+ <=> D-Ribulose 5-phosphate + CO2 + NADPH + H+ (R01528, EC 1.1.1.44). Catalysed by 6-phosphogluconate dehydrogenase: gndA (MUN78_06560).
  6-Phospho-D-gluconate <=> D-Ribulose 5-phosphate. 6-Phospho-D-gluconate + NAD+ <=> D-Ribulose 5-phosphate + CO2 + NADH + H+ (R10221, EC 1.1.1.343). Catalysed by 6-phosphogluconate dehydrogenase: gndA.
  beta-D-Glucose 6-phosphate <=> D-Glucono-1,5-lactone 6-phosphate. beta-D-Glucose 6-phosphate + NAD+ <=> D-Glucono-1,5-lactone 6-phosphate + NADH + H+ (R10907, EC 1.1.1.363). Catalysed by glucose-6-phosphate 1-dehydrogenase: zwf.
  alpha-D-Glucose 6-phosphate <=> beta-D-Fructose 6-phosphate (R02740, EC 5.3.1.9). Catalysed by glucose-6-phosphate isomerase: MUN78_06620; glucose-6-phosphate isomerase, archaeal: MUN78_03285.
  alpha-D-Glucose 6-phosphate <=> D-Fructose 6-phosphate (R13199, EC 5.3.1.9). Catalysed by glucose-6-phosphate isomerase: MUN78_06620; glucose-6-phosphate isomerase, archaeal: MUN78_03285.
  D-Glucose 1-phosphate <=> D-Glucose 6-phosphate (R08639, EC 5.4.2.2). Catalysed by phosphoglucomutase: MUN78_13590.
  D-Glucose 6-phosphate <=> D-Glucose. ATP + D-Glucose <=> ADP + D-Glucose 6-phosphate (R00299, EC 2.7.1.2). Catalysed by glucokinase: MUN78_12920.
  D-Glucose 6-phosphate <=> D-Fructose 6-phosphate (R00771, EC 5.3.1.9). Catalysed by glucose-6-phosphate isomerase: MUN78_06620; glucose-6-phosphate isomerase, archaeal: MUN78_03285.
  1D-myo-Inositol 3-phosphate <=> myo-Inositol. 1D-myo-Inositol 3-phosphate + H2O <=> myo-Inositol + Orthophosphate (R01187, EC 3.1.3.25). Catalysed by myo-inositol-1(or 4)-monophosphatase: MUN78_04780.
  myo-Inositol <=> 2,4,6/3,5-Pentahydroxycyclohexanone. myo-Inositol + NAD+ <=> 2,4,6/3,5-Pentahydroxycyclohexanone + NADH + H+ (R01183, EC 1.1.1.18). Catalysed by myo-inositol 2-dehydrogenase / D-chiro-inositol 1-dehydrogenase: MUN78_14940, MUN78_15880, iolG (MUN78_15935).
  L-Homoserine <=> O-Succinyl-L-homoserine. Succinyl-CoA + L-Homoserine <=> CoA + O-Succinyl-L-homoserine (R01777, EC 2.3.1.46). Catalysed by homoserine O-acetyltransferase/O-succinyltransferase: MUN78_04230.
  Succinate <=> Succinyl-CoA. ATP + Succinate + CoA <=> ADP + Orthophosphate + Succinyl-CoA (R00405, EC 6.2.1.5). Catalysed by succinyl-CoA synthetase alpha subunit: sucD (MUN78_03975); succinyl-CoA synthetase beta subunit: sucC (MUN78_03970).
  Succinate <=> Fumarate. Quinone + Succinate <=> Hydroquinone + Fumarate (R02164, EC 1.3.5.1). Catalysed by succinate dehydrogenase flavoprotein subunit: sdhA (MUN78_01665), MUN78_10765; succinate dehydrogenase iron-sulfur subunit: MUN78_01670; succinate dehydrogenase cytochrome b subunit: sdhC (MUN78_01655); succinate dehydrogenase membrane anchor subunit: MUN78_01660.
  L-Threonine <=> Glycine. L-Threonine <=> Glycine + Acetaldehyde (R00751, EC 4.1.2.48). Catalysed by threonine aldolase: MUN78_00110.
  L-Threonine <=> 2-Oxobutanoate. L-Threonine <=> 2-Oxobutanoate + Ammonia (R00996, EC 4.3.1.19). Catalysed by threonine dehydratase: ilvA.
  Fe-coproporphyrin III <=> Coproporphyrin III. Fe-coproporphyrin III + 2 H+ <=> Coproporphyrin III + Fe2+ (R11329, EC 4.99.1.9). Catalysed by protoporphyrin/coproporphyrin ferrochelatase: MUN78_07520.
  Aminofructose 6-phosphate <=> Iminoerythrose 4-phosphate. Aminofructose 6-phosphate + D-Ribose 5-phosphate <=> Iminoerythrose 4-phosphate + Sedoheptulose 7-phosphate (R06590, EC 2.2.1.1). Catalysed by transketolase: MUN78_00660, MUN78_00665, MUN78_03155, MUN78_03160, MUN78_03255, MUN78_03260, tkt.
  Cadaverine <=> 5-Aminopentanal. Cadaverine + H2O + Oxygen <=> 5-Aminopentanal + Ammonia + Hydrogen peroxide (R06740, EC 1.4.3.21). Catalysed by primary-amine oxidase: MUN78_11515.
  AMP <=> ADP. ATP + AMP <=> 2 ADP (R00127, EC 2.7.4.3). Catalysed by adenylate kinase: MUN78_03780.
  IMP <=> 1-(5'-Phosphoribosyl)-5-formamido-4-imidazolecarboxamide. IMP + H2O <=> 1-(5'-Phosphoribosyl)-5-formamido-4-imidazolecarboxamide (R01127, EC 3.5.4.10). Catalysed by phosphoribosylaminoimidazolecarboxamide formyltransferase / IMP cyclohydrolase: purH (MUN78_04055).
  IMP <=> Xanthosine 5'-phosphate. IMP + NAD+ + H2O <=> Xanthosine 5'-phosphate + NADH + H+ (R01130, EC 1.1.1.205). Catalysed by IMP dehydrogenase: MUN78_03920.
  Xanthosine 5'-phosphate <=> Xanthine. Xanthosine 5'-phosphate + Diphosphate <=> Xanthine + 5-Phospho-alpha-D-ribose 1-diphosphate (R02142, EC 2.4.2.8). Catalysed by hypoxanthine phosphoribosyltransferase: hpt (MUN78_11340).
  Xanthosine 5'-phosphate <=> Xanthosine. Xanthosine 5'-phosphate + H2O <=> Xanthosine + Orthophosphate (R02719, EC 3.1.3.5). Catalysed by 5'-nucleotidase: MUN78_13645.
  Xanthosine <=> Xanthine. Xanthosine + H2O <=> Xanthine + D-Ribose (R02143, EC 3.2.2.1). Catalysed by purine nucleosidase: MUN78_01930.
  Xanthosine <=> Xanthine. Xanthosine + Orthophosphate <=> Xanthine + alpha-D-Ribose 1-phosphate (R02297, EC 2.4.2.1). Catalysed by purine-nucleoside phosphorylase: MUN78_01820.
  L-Asparagine <=> L-Aspartate. L-Asparagine + H2O <=> L-Aspartate + Ammonia (R00485, EC 3.5.1.1). Catalysed by L-asparaginase: MUN78_03950.
  N-Acetylornithine <=> L-Ornithine. N-Acetylornithine + H2O <=> Acetate + L-Ornithine (R00669, EC 3.5.1.16). Catalysed by acetylornithine deacetylase: MUN78_13835, MUN78_14785.
  5-Phosphoribosylamine <=> 5-Phospho-alpha-D-ribose 1-diphosphate. 5-Phosphoribosylamine + Diphosphate + L-Glutamate <=> L-Glutamine + 5-Phospho-alpha-D-ribose 1-diphosphate + H2O (R01072, EC 2.4.2.14). Catalysed by amidophosphoribosyltransferase: purF (MUN78_12545).
  L-Leucine <=> 4-Methyl-2-oxopentanoate. L-Leucine + 2-Oxoglutarate <=> 4-Methyl-2-oxopentanoate + L-Glutamate (R01090, EC 2.6.1.42). Catalysed by branched-chain amino acid aminotransferase: MUN78_05595.
  Butanoyl-CoA <=> Crotonoyl-CoA. Butanoyl-CoA + FAD <=> FADH2 + Crotonoyl-CoA (R01175, EC 1.3.3.6). Catalysed by acyl-CoA oxidase: MUN78_11660.
  alpha-D-Glucose <=> beta-D-Glucose (R01602, EC 5.1.3.3). Catalysed by aldose 1-epimerase: MUN78_15720.
  beta-D-Glucose <=> beta-D-Glucose 6-phosphate. ATP + beta-D-Glucose <=> ADP + beta-D-Glucose 6-phosphate (R01600, EC 2.7.1.2). Catalysed by glucokinase: MUN78_12920.
  alpha-D-Glucose <=> alpha-D-Glucose 6-phosphate. ATP + alpha-D-Glucose <=> ADP + alpha-D-Glucose 6-phosphate (R01786, EC 2.7.1.2). Catalysed by glucokinase: MUN78_12920.
  (R,R)-Butane-2,3-diol <=> (R)-Acetoin. (R,R)-Butane-2,3-diol + NAD+ <=> (R)-Acetoin + NADH + H+ (R02946, EC 1.1.1.4). Catalysed by (R,R)-butanediol dehydrogenase / meso-butanediol dehydrogenase / diacetyl reductase: MUN78_02590, MUN78_14550.
  (S)-3-Hydroxybutanoyl-CoA <=> Crotonoyl-CoA. (S)-3-Hydroxybutanoyl-CoA <=> Crotonoyl-CoA + H2O (R03026, EC 4.2.1.17). Catalysed by enoyl-CoA hydratase: MUN78_05360.
  Links (S)-2-Methylbutanoyl-CoA and CoA. (S)-2-Methylbutanoyl-CoA + Enzyme N6-(dihydrolipoyl)lysine <=> CoA + [Dihydrolipoyllysine-residue (2-methylpropanoyl)transferase] S-(2-methylbutanoyl)dihydrolipoyllysine (R03174, EC 2.3.1.168). Catalysed by 2-oxoisovalerate dehydrogenase E2 component (dihydrolipoyl transacylase): MUN78_15765.
  5-Phosphoribosylamine <=> 5'-Phosphoribosylglycinamide. ATP + 5-Phosphoribosylamine + Glycine <=> ADP + Orthophosphate + 5'-Phosphoribosylglycinamide (R04144, EC 6.3.4.13). Catalysed by phosphoribosylamine---glycine ligase: purD (MUN78_12575).
  5'-Phosphoribosylglycinamide <=> 5'-Phosphoribosyl-N-formylglycinamide. 10-Formyltetrahydrofolate + 5'-Phosphoribosylglycinamide <=> Tetrahydrofolate + 5'-Phosphoribosyl-N-formylglycinamide (R04325, EC 2.1.2.2). Catalysed by phosphoribosylglycinamide formyltransferase 1: purN (MUN78_04050).
  5'-Phosphoribosyl-N-formylglycinamide <=> 2-(Formamido)-N1-(5'-phosphoribosyl)acetamidine. ATP + 5'-Phosphoribosyl-N-formylglycinamide + L-Glutamine + H2O <=> ADP + Orthophosphate + 2-(Formamido)-N1-(5'-phosphoribosyl)acetamidine + L-Glutamate (R04463, EC 6.3.5.3). Catalysed by phosphoribosylformylglycinamidine synthase subunit PurS: purS (MUN78_12595); phosphoribosylformylglycinamidine synthase subunit PurQ / glutaminase: purQ; phosphoribosylformylglycinamidine synthase subunit PurL: purL (MUN78_12655).
  2-(Formamido)-N1-(5'-phosphoribosyl)acetamidine <=> Aminoimidazole ribotide. ATP + 2-(Formamido)-N1-(5'-phosphoribosyl)acetamidine <=> ADP + Orthophosphate + Aminoimidazole ribotide (R04208, EC 6.3.3.1). Catalysed by phosphoribosylformylglycinamidine cyclo-ligase: purM (MUN78_12540).
  Aminoimidazole ribotide <=> 5-Carboxyamino-1-(5-phospho-D-ribosyl)imidazole. ATP + Aminoimidazole ribotide + HCO3- <=> ADP + Orthophosphate + 5-Carboxyamino-1-(5-phospho-D-ribosyl)imidazole (R07404, EC 6.3.4.18). Catalysed by 5-(carboxyamino)imidazole ribonucleotide synthase: MUN78_02190.
  5-Carboxyamino-1-(5-phospho-D-ribosyl)imidazole <=> 1-(5-Phospho-D-ribosyl)-5-amino-4-imidazolecarboxylate (R07405, EC 5.4.99.18). Catalysed by 5-(carboxyamino)imidazole ribonucleotide mutase: purE (MUN78_02195).
  1-(5-Phospho-D-ribosyl)-5-amino-4-imidazolecarboxylate <=> 1-(5'-Phosphoribosyl)-5-amino-4-(N-succinocarboxamide)-imidazole. ATP + 1-(5-Phospho-D-ribosyl)-5-amino-4-imidazolecarboxylate + L-Aspartate <=> ADP + Orthophosphate + 1-(5'-Phosphoribosyl)-5-amino-4-(N-succinocarboxamide)-imidazole (R04591, EC 6.3.2.6). Catalysed by phosphoribosylaminoimidazole-succinocarboxamide synthase: MUN78_12585.
  1-(5'-Phosphoribosyl)-5-amino-4-(N-succinocarboxamide)-imidazole <=> 1-(5'-Phosphoribosyl)-5-amino-4-imidazolecarboxamide. 1-(5'-Phosphoribosyl)-5-amino-4-(N-succinocarboxamide)-imidazole <=> Fumarate + 1-(5'-Phosphoribosyl)-5-amino-4-imidazolecarboxamide (R04559, EC 4.3.2.2). Catalysed by adenylosuccinate lyase: purB (MUN78_15735).
  1-(5'-Phosphoribosyl)-5-amino-4-imidazolecarboxamide <=> 1-(5'-Phosphoribosyl)-5-formamido-4-imidazolecarboxamide. 10-Formyltetrahydrofolate + 1-(5'-Phosphoribosyl)-5-amino-4-imidazolecarboxamide <=> Tetrahydrofolate + 1-(5'-Phosphoribosyl)-5-formamido-4-imidazolecarboxamide (R04560, EC 2.1.2.3). Catalysed by phosphoribosylaminoimidazolecarboxamide formyltransferase / IMP cyclohydrolase: purH.
  (2S,3S)-3-Hydroxy-2-methylbutanoyl-CoA <=> 2-Methylbut-2-enoyl-CoA. (2S,3S)-3-Hydroxy-2-methylbutanoyl-CoA <=> 2-Methylbut-2-enoyl-CoA + H2O (R04204, EC 4.2.1.17). Catalysed by enoyl-CoA hydratase: MUN78_05360.
  2-Octaprenyl-6-methoxy-1,4-benzoquinone <=> 2-Octaprenyl-3-methyl-6-methoxy-1,4-benzoquinone. 2-Octaprenyl-6-methoxy-1,4-benzoquinone + S-Adenosyl-L-methionine <=> 2-Octaprenyl-3-methyl-6-methoxy-1,4-benzoquinone + S-Adenosyl-L-homocysteine (R04990). Catalysed by demethylmenaquinone methyltransferase / 2-methoxy-6-polyprenyl-1,4-benzoquinol methylase: MUN78_13815.
  meso-2,3-Butanediol <=> (S)-Acetoin. meso-2,3-Butanediol + NAD+ <=> (S)-Acetoin + NADH + H+ (R10504, EC 1.1.1.-). Catalysed by (R,R)-butanediol dehydrogenase / meso-butanediol dehydrogenase / diacetyl reductase: MUN78_02590, MUN78_14550.
  Very-long-chain acyl-CoA <=> Very-long-chain alpha-carboxyacyl-CoA. ATP + Very-long-chain acyl-CoA + HCO3- <=> ADP + Orthophosphate + Very-long-chain alpha-carboxyacyl-CoA (R13256, EC 6.4.1.-). Catalysed by acetyl-CoA/propionyl-CoA/long-chain acyl-CoA carboxylase, biotin carboxylase, biotin carboxyl carrier protein: MUN78_13170; propionyl-CoA/long-chain acyl-CoA carboxylase carboxyl transferase subunit: MUN78_13050.
  UDP-glucose <=> D-Glucose 1-phosphate. UTP + D-Glucose 1-phosphate <=> Diphosphate + UDP-glucose (R00289, EC 2.7.7.9). Catalysed by UTP--glucose-1-phosphate uridylyltransferase: galU (MUN78_11980).
  UDP-glucose <=> alpha,alpha'-Trehalose 6-phosphate. UDP-glucose + alpha-D-Glucose 6-phosphate <=> UDP + alpha,alpha'-Trehalose 6-phosphate (R02737, EC 2.4.1.15). Catalysed by trehalose 6-phosphate synthase/phosphatase: MUN78_10855.
  alpha,alpha'-Trehalose 6-phosphate <=> alpha,alpha-Trehalose. alpha,alpha'-Trehalose 6-phosphate + H2O <=> alpha,alpha-Trehalose + Orthophosphate (R02778, EC 3.1.3.12). Catalysed by trehalose 6-phosphate synthase/phosphatase: MUN78_10855.
  (S)-3-Methyl-2-oxopentanoic acid + Enzyme N6-(lipoyl)lysine <=> [Dihydrolipoyllysine-residue (2-methylpropanoyl)transferase] S-(2-methylbutanoyl)dihydrolipoyllysine + CO2 (R04225, EC 1.2.4.4). Catalysed by 2-oxoisovalerate dehydrogenase E1 component subunit beta: MUN78_15760; 2-oxoisovalerate dehydrogenase E1 component: MUN78_14525.
  Enzyme N6-(dihydrolipoyl)lysine + NAD+ <=> Enzyme N6-(lipoyl)lysine + NADH + H+ (R07618, EC 1.8.1.4). Catalysed by dihydrolipoyl dehydrogenase: lpdA.

Other genes on the map
  MUN78_01335: C45 family peptidase [K19200]
  MUN78_12880: C45 family peptidase [K19200]
  MUN78_14030: C45 family peptidase [K19200]

Modules complete in this genome
  Valine/isoleucine biosynthesis, pyruvate => valine / 2-oxobutanoate => isoleucine (M00019)
  C10-C20 isoprenoid biosynthesis, bacteria (M00364)
  C10-C20 isoprenoid biosynthesis, archaea (M00365)
  Histidine biosynthesis, PRPP => histidine (M00026)
  Glyoxylate cycle (M00012)
  Threonine biosynthesis, aspartate => homoserine => threonine (M00018)
  C5 isoprenoid biosynthesis, mevalonate pathway (M00095)
  C5 isoprenoid biosynthesis, non-mevalonate pathway (M00096)
  Leucine biosynthesis, 2-oxoisovalerate => 2-oxoisocaproate (M00432)

Related pathways
  Glycolysis / Gluconeogenesis; Citrate cycle (TCA cycle); Pentose phosphate pathway; Mycolic acid biosynthesis; Ubiquinone and other terpenoid-quinone biosynthesis; Arginine biosynthesis; Purine metabolism; Alanine, aspartate and glutamate metabolism; Glycine, serine and threonine metabolism; Monobactam biosynthesis; Cysteine and methionine metabolism; Valine, leucine and isoleucine degradation; Valine, leucine and isoleucine biosynthesis; Lysine biosynthesis; Carbapenem biosynthesis; Histidine metabolism; Tryptophan metabolism; Phenylalanine, tyrosine and tryptophan biosynthesis; Novobiocin biosynthesis; Phenazine biosynthesis; Cyanoamino acid metabolism; Starch and sucrose metabolism; Streptomycin biosynthesis; Glycerophospholipid metabolism; alpha-Linolenic acid metabolism; Glyoxylate and dicarboxylate metabolism; Butanoate metabolism; Riboflavin metabolism; Pantothenate and CoA biosynthesis; Porphyrin metabolism; Terpenoid backbone biosynthesis
